AGORA2 Staphylococcus epidermidis ERR2221338: Heme synthesis
Organism: Staphylococcus epidermidis ERR2221338
10 reactions and 10 genes.

- L-Glutamate 1-semialdehyde <=> 5-Amino-4-oxopentanoate in the cytosol. glutamate-1-semialdehyde aminotransferase (EC 5.4.3.8), encoded by ERR2221338.contigs.RAST.CDS.540 or ERR2221338.contigs.RAST.CDS.2437. MetaNetX MNXR2422.
- 2 5-Amino-4-oxopentanoate => 2 H2O + H+ + Porphobilinogen in the cytosol. Porphobilinogen Synthase (EC 4.2.1.24), encoded by ERR2221338.contigs.RAST.CDS.2438. Rhea 24067; KEGG R00036; MetaNetX MNXR103095.
- H2O + 4 Porphobilinogen => Hydroxymethylbilane + 4 Ammonium in the cytosol. Hydroxymethylbilane Synthase (EC 2.5.1.61, 4.3.1.8), encoded by ERR2221338.contigs.RAST.CDS.2440. Rhea 13188; KEGG R00084; MetaNetX MNXR100658.
- Hydroxymethylbilane => H2O + Uroporphyrinogen III in the cytosol. Uroporphyrinogen-Iii Synthase (EC 4.2.1.75), encoded by ERR2221338.contigs.RAST.CDS.2439. KEGG R03165; MetaNetX MNXR105139.
- 4 H+ + Uroporphyrinogen III => 4 CO2 + Coproporphyrinogen III in the cytosol. Uroporphyrinogen Decarboxylase (Uroporphyrinogen Iii) (EC 4.1.1.37), encoded by ERR2221338.contigs.RAST.CDS.765. KEGG R03197; MetaNetX MNXR105140.
- Coproporphyrinogen III + 2 H+ + O2 => 2 CO2 + 2 H2O + Protoporphyrinogen IX in the cytosol. Coproporphyrinogen Oxidase (O2 Required) (EC 1.3.3.3), encoded by ERR2221338.contigs.RAST.CDS.2366. Rhea 18260; KEGG R03220; MetaNetX MNXR96880.
- 3 O2 + 2 Protoporphyrinogen IX => 6 H2O + 2 Protoporphyrin in the cytosol. protoporphyrin hydrolase (EC 1.3.3.4), encoded by ERR2221338.contigs.RAST.CDS.767. MetaNetX MNXR69777.
- Fe2+ + Protoporphyrin => 2 H+ + Protoheme in the cytosol. Ferrochelatase, Cytosol, encoded by ERR2221338.contigs.RAST.CDS.766. MetaNetX MNXR70157.
- Farnesyl diphosphate + H2O + Protoheme => Heme O + Diphosphate in the cytosol. Heme O synthase (EC 2.5.1.-), encoded by ERR2221338.contigs.RAST.CDS.1160. MetaNetX MNXR83103.
- UroporphyrinogenI + 4 H+ => 4 CO2 + Coproporphyrinogen I in the cytosol. uroporphyrinogen decarboxylase (uroporphyrinogen I) (EC 4.1.1.37), encoded by ERR2221338.contigs.RAST.CDS.765. MetaNetX MNXR5289.